Pathway: Valine, leucine and isoleucine degradation - Desulfitobacterium hafniense Y51
KEGG pathway dsy00280
Organism: Desulfitobacterium hafniense Y51 (Prokaryotes > Bacteria > Clostridia > Desulfitobacterium)
Derived from the reference map by orthology, which does not show that the pathway is active here.
Class: Metabolism > Amino acid metabolism

Reactions:
  L-Leucine <=> 4-Methyl-2-oxopentanoate. L-Leucine + 2-Oxoglutarate <=> 4-Methyl-2-oxopentanoate + L-Glutamate (R01090, EC 2.6.1.42). Catalysed by branched-chain amino acid aminotransferase: DSY1364.
  Enzyme N6-(dihydrolipoyl)lysine => Enzyme N6-(lipoyl)lysine. Enzyme N6-(dihydrolipoyl)lysine + NAD+ <=> Enzyme N6-(lipoyl)lysine + NADH + H+ (R07618, EC 1.8.1.4). Catalysed by dihydrolipoyl dehydrogenase: DSY2918, DSY4139, DSY4281.
  (R)-Methylmalonyl-CoA <=> Succinyl-CoA (R00833, EC 5.4.99.2). Catalysed by methylmalonyl-CoA mutase, N-terminal domain: DSY1563; methylmalonyl-CoA mutase, C-terminal domain: DSY1564.
  (S)-2-Methylbutanoyl-CoA => 2-Methylbut-2-enoyl-CoA. (S)-2-Methylbutanoyl-CoA + Acceptor <=> 2-Methylbut-2-enoyl-CoA + Reduced acceptor (R03172, EC 1.3.8.1). Catalysed by butyryl-CoA dehydrogenase: DSY1716.
  2-Methylacetoacetyl-CoA => Propanoyl-CoA + Acetyl-CoA. Propanoyl-CoA + Acetyl-CoA <=> CoA + 2-Methylacetoacetyl-CoA (R00927, EC 2.3.1.16). Catalysed by acetyl-CoA acyltransferase: DSY3368.
  Acetyl-CoA <=> Acetoacetyl-CoA. 2 Acetyl-CoA <=> CoA + Acetoacetyl-CoA (R00238, EC 2.3.1.16, 2.3.1.9). Catalysed by acetyl-CoA C-acetyltransferase: DSY0632, DSY0639, DSY1567, DSY1710, DSY2402, DSY3302; acetyl-CoA acyltransferase: DSY3368.
  2-Methylpropanoyl-CoA => 2-Methylprop-2-enoyl-CoA. 2-Methylpropanoyl-CoA + Acceptor <=> 2-Methylprop-2-enoyl-CoA + Reduced acceptor (R02661, EC 1.3.8.1). Catalysed by butyryl-CoA dehydrogenase: DSY1716.
  (S)-Methylmalonate semialdehyde => Methylmalonate. (S)-Methylmalonate semialdehyde + NAD+ + H2O <=> Methylmalonate + NADH + H+ (R03869, EC 1.2.1.3). Catalysed by aldehyde dehydrogenase (NAD+): DSY1102.
  L-Valine <=> 3-Methyl-2-oxobutanoic acid. L-Valine + 2-Oxoglutarate <=> 3-Methyl-2-oxobutanoic acid + L-Glutamate (R01214, EC 2.6.1.42). Catalysed by branched-chain amino acid aminotransferase: DSY1364.
  L-Isoleucine <=> (S)-3-Methyl-2-oxopentanoic acid. L-Isoleucine + 2-Oxoglutarate <=> (S)-3-Methyl-2-oxopentanoic acid + L-Glutamate (R02199, EC 2.6.1.42). Catalysed by branched-chain amino acid aminotransferase: DSY1364.

Other genes on the map:
  DSY2485: hypothetical protein
  DSY4048: hypothetical protein
